Glycerolipid metabolism in Alkalilimnicola ehrlichii MLHE-1
Subsystem of KBase model GCF_000014785.1, a genome-scale metabolic model of Alkalilimnicola ehrlichii MLHE-1. It holds 3 reactions and 5 genes.
The model file names no subsystems; reactions are grouped by the subsystem or pathway that their identifiers have in BiGG, VMH, KEGG or MetaCyc, so a group may be only a fragment of its pathway.

- ATP + Glycerol <-> ADP + H+ + Glycerol-3-phosphate in the cytosol. ATP:glycerol 3-phosphotransferase (EC 2.7.1.30), encoded by MLG_RS06715.
- NAD + Glycerol <-> NADH + H+ + D-Glyceraldehyde in the cytosol. Glycerol:NAD+ oxidoreductase (EC 1.1.1.-, 1.1.1.1, 1.1.1.21), encoded by MLG_RS07210 and MLG_RS10450.
- H2O + NAD + D-Glyceraldehyde -> NADH + 2 H+ + Glycerate in the cytosol. D-Glyceraldehyde:NAD+ oxidoreductase (EC 1.2.1.3), encoded by MLG_RS13790 and MLG_RS11930.